KBase model GCF_000242255.2: Glutathione metabolism
Organism: Frateuria aurantia DSM 6220
5 reactions and 10 genes.
The model file names no subsystems; reactions are grouped by the subsystem or pathway that their identifiers have in BiGG, VMH, KEGG or MetaCyc, so a group may be only a fragment of its pathway.

- ATP + Glycine + gamma-Glutamylcysteine -> ADP + Phosphate + GSH + H+ in the cytosol. gamma-L-Glutamyl-L-cysteine:glycine ligase (ADP-forming) (EC 6.3.2.3), encoded by FRAAU_RS11490.
- H2O + GSH <-> L-Glutamate + Cys-Gly in the cytosol. glutathione gamma-glutamylaminopeptidase (EC 2.3.2.2, 3.4.19.13), encoded by FRAAU_RS08300.
- ATP + L-Glutamate + L-Cysteine -> ADP + Phosphate + H+ + gamma-Glutamylcysteine in the cytosol. L-Glutamate:L-cysteine gamma-ligase (ADP-forming) (EC 6.3.2.2), encoded by FRAAU_RS03785.
- H2O + Cys-Gly <-> Glycine + L-Cysteine in the cytosol. L-cysteinylglycine dipeptidase (EC 3.4.11.1, 3.4.11.2, 3.4.11.23), encoded by FRAAU_RS03570 or FRAAU_RS11930 or (FRAAU_RS14730 and FRAAU_RS00825 and FRAAU_RS10815) or FRAAU_RS02895.
- NADP + 2 GSH <-> NADPH + H+ + Oxidized glutathione in the cytosol. glutathione:NADP+ oxidoreductase (EC 1.6.4.2, 1.8.1.7), encoded by FRAAU_RS08070.

Genes: FRAAU_RS11490, FRAAU_RS03785, FRAAU_RS03570, FRAAU_RS11930, FRAAU_RS14730, FRAAU_RS00825, FRAAU_RS10815, FRAAU_RS02895, FRAAU_RS08300, FRAAU_RS08070